Fructose and mannose metabolism - Acidovorax sp. RAC01
KEGG pathway acra00051
Organism: Acidovorax sp. RAC01 (Prokaryotes > Bacteria > Betaproteobacteria > Acidovorax)
The steps and any description are KEGG's general ones. This genome's genes are matched to them by orthology.
Class: Metabolism > Carbohydrate metabolism

Reactions
- D-Mannose 6-phosphate <=> D-Mannose 1-phosphate (R01818, EC 5.4.2.8). Catalysed by phosphomannomutase: BSY15_3592.
- D-Fructose => D-Fructose 6-phosphate. ATP + D-Fructose <=> ADP + D-Fructose 6-phosphate (R00760, EC 2.7.1.4). Catalysed by fructokinase: BSY15_2858.
- D-Fructose 6-phosphate => D-Fructose 1,6-bisphosphate. ATP + D-Fructose 6-phosphate <=> ADP + D-Fructose 1,6-bisphosphate (R00756, EC 2.7.1.11). Catalysed by 6-phosphofructokinase 2: BSY15_1061.
- D-Fructose 1,6-bisphosphate => D-Fructose 6-phosphate. D-Fructose 1,6-bisphosphate + H2O <=> D-Fructose 6-phosphate + Orthophosphate (R00762, EC 3.1.3.11). Catalysed by fructose-1,6-bisphosphatase I: BSY15_3944.
- D-Fructose 1,6-bisphosphate <=> D-Glyceraldehyde 3-phosphate. D-Fructose 1,6-bisphosphate <=> Glycerone phosphate + D-Glyceraldehyde 3-phosphate (R01068, EC 4.1.2.13). Catalysed by fructose-bisphosphate aldolase, class II: fba (BSY15_1180).
- D-Glyceraldehyde 3-phosphate <=> Glycerone phosphate (R01015, EC 5.3.1.1). Catalysed by triosephosphate isomerase (TIM): tpiA (BSY15_2687).
- D-Fructose 1-phosphate <=> Glycerone phosphate + D-Glyceraldehyde (R02568, EC 4.1.2.13). Catalysed by fructose-bisphosphate aldolase, class II: fba.
- D-Mannose => D-Mannose 6-phosphate. Protein N(pi)-phospho-L-histidine + D-Mannose <=> Protein histidine + D-Mannose 6-phosphate (R02630, EC 2.7.1.191). Catalysed by mannose PTS system EIIA component: BSY15_1776.
- 2,4-Diketo-3-deoxy-L-fuconate => (S)-Lactate. 2,4-Diketo-3-deoxy-L-fuconate + H2O <=> (S)-Lactate + Pyruvate (R10691, EC 3.7.1.26). Catalysed by 2,4-didehydro-3-deoxy-L-rhamnonate hydrolase: BSY15_3684.
- Mannitol <=> D-Fructose. Mannitol + NAD+ <=> D-Fructose + NADH + H+ (R00868, EC 1.1.1.11). Catalysed by D-arabinitol 4-dehydrogenase: BSY15_2855.
